A KEGG organism pathway
Organism: Bacillus sp. HBCD-sjtu (Prokaryotes > Bacteria > Bacilli > Bacillus)
Genes are placed on KEGG's reference pathway by orthology. The organism may not use every step.
Only part of this genome's gene assignments is listed here.

## Reactions
  D-Alanine => O-D-Alanyl-poly(ribitol phosphate). ATP + D-Alanine + Poly(ribitol phosphate) <=> AMP + Diphosphate + O-D-Alanyl-poly(ribitol phosphate) (R02718, EC 6.1.1.13). Catalysed by D-alanine--poly(phosphoribitol) ligase subunit 1: dltA (CU648_21795).
  D-Glutamine => D-Glutamate. D-Glutamine + H2O <=> D-Glutamate + Ammonia (R01579, EC 3.5.1.2). Catalysed by glutaminase: glsA (CU648_16960).

This pathway is D-Amino acid metabolism - Bacillus sp. HBCD-sjtu.
KEGG pathway bahb00470
Class: Metabolism > Metabolism of other amino acids
